Organism: Homo sapiens
Category: Metabolite Pathway / Metabolic

Summary:
A triglyceride (TG, triacylglycerol, TAG, or triacylglyceride) is an ester derived from glycerol and three fatty acids. Triglycerides are the main constituents of body fat in humans and other animals, as well as vegetable fat. They are also present in the blood to enable the bidirectional transference of adipose fat and blood glucose from the liver, and are a major component of human skin oils. (Wikipedia) De novo biosynthesis of triglycerides is also known as the phosphatidic acid pathway, and it is mainly associated with the liver and adipose tissue. All membrane-localized enzymes are coloured dark green in the image. First, dihydroxyacetone phosphate (or glycerone phosphate) from glycolysis is used by the cytosolic enzyme glycerol-3-phosphate dehydrogenase [NAD(+)] to synthesize sn-glycerol 3-phosphate. Second, the mitochondrial outer membrane enzyme glycerol-3-phosphate acyltransferase esterifies an acyl-group to the sn-1 position of sn-glycerol 3-phosphate to form 1-acyl-sn-glycerol 3-phosphate (lysophosphatidic acid or LPA). The next three steps are localized to the endoplasmic reticulum membrane. The enzyme 1-acyl-sn-glycerol-3-phosphate acyltransferase converts LPA into phosphatidic acid (1,2-diacyl-sn-glycerol 3-phosphate) by esterifying an acyl-group to the sn-2 position of the glycerol backbone. Next, magnesium-dependent phosphatidate phosphatase catalyzes the conversion of phosphatidic acid into diacylglycerol. Last, the enzyme diacylglycerol O-acyltransferase synthesizes triacylglycerol from diacylglycerol and a fatty acyl-CoA.

Steps:
1. NADH + Dihydroxyacetone phosphate + Hydrogen Ion => NAD + Glycerol 3-phosphate; enzyme: Glycerol-3-phosphate dehydrogenase [NAD(+)], cytoplasmic (GPD1)
2. Docosanoyl-CoA + Glycerol 3-phosphate => Coenzyme A + LPA(22:0/0:0); enzyme: Glycerol-3-phosphate acyltransferase 1, mitochondrial (GPAM)
3. Eicosatetraenoyl-CoA + LPA(22:0/0:0) => Coenzyme A + PA(22:0/20:4(8Z,11Z,14Z,17Z)); enzyme: 1-acyl-sn-glycerol-3-phosphate acyltransferase alpha (AGPAT1)
4. Water + PA(22:0/20:4(8Z,11Z,14Z,17Z)) => Phosphate + DG(22:0/20:4(8Z,11Z,14Z,17Z)/0:0); enzyme: Phosphatidate phosphatase LPIN1 (LPIN1)
5. Linoleoyl-CoA + DG(22:0/20:4(8Z,11Z,14Z,17Z)/0:0) => Coenzyme A + TG(22:0/20:4(8Z,11Z,14Z,17Z)/18:2(9Z,12Z)); enzyme: Diacylglycerol O-acyltransferase 1 (DGAT1)

Linked pathways:
Glycolysis via Dihydroxyacetone phosphate

Proteins:
Glycerol-3-phosphate acyltransferase 1, mitochondrial (GPAM, Q9HCL2); Glycerol-3-phosphate dehydrogenase [NAD(+)], cytoplasmic (GPD1, P21695); 1-acyl-sn-glycerol-3-phosphate acyltransferase alpha (AGPAT1, Q99943); Diacylglycerol O-acyltransferase 1 (DGAT1, O75907); Phosphatidate phosphatase LPIN1 (LPIN1, Q14693)

Metabolites:
Coenzyme A; DG(22:0/20:4(8Z,11Z,14Z,17Z)/0:0); Dihydroxyacetone phosphate; Docosanoyl-CoA; Eicosatetraenoyl-CoA; Glycerol 3-phosphate; Hydrogen Ion; LPA(22:0/0:0); Linoleoyl-CoA; NAD; NADH; PA(22:0/20:4(8Z,11Z,14Z,17Z)); Phosphate; TG(22:0/20:4(8Z,11Z,14Z,17Z)/18:2(9Z,12Z)); Water

References:
PMID 18238778, PMID 21873652, PMID 16214399, PMID 8944226, PMID 24549054, PMID 7772607, PMID 14702039, PMID 17974005

Pathway: De Novo Triacylglycerol Biosynthesis TG(22:0/20:4(8Z,11Z,14Z,17Z)/18:2(9Z,12Z)) (SMP0019994, PW020869)